One subsystem of Path2Models BMID000000142564, a genome-scale metabolic model of Borrelia garinii NMJW1: 7 reactions and 4 genes.
The model assigns no subsystems; reactions are grouped by the KEGG pathway of their KEGG reaction, so a group may be only a fragment of its pathway. Arrows are two-way because the pipeline did not curate directions.

- H(+) + nicotinate + 5-phosphoribosyl diphosphate ⇌ diphosphate(3-) + nicotinate beta-D-ribonucleotide in the intracellular. Nicotinate D-ribonucleotide:diphosphate phosphoribosyltransferase (EC 2.4.2.11), encoded by BgCN_0661.
- H(+) + nicotinate beta-D-ribonucleotide + ATP ⇌ diphosphate(3-) + deamido-NAD(2-) in the intracellular. ATP:nicotinamide-nucleotide adenylyltransferase (EC 2.7.7.1, 2.7.7.18), encoded by BgCN_0812.
- H2O + ATP + deamido-NAD(2-) + L-glutamine zwitterion ⇌ H(+) + diphosphate(3-) + AMP + NAD(+) + L-glutamate in the intracellular. Deamido-NAD+:L-glutamine amido-ligase (AMP-forming) (EC 6.3.1.5, 6.3.5.1), encoded by BgCN_0538.
- H(+) + ATP + beta-nicotinamide D-ribonucleotide ⇌ diphosphate(3-) + NAD(+) in the intracellular. ATP:nicotinamide-nucleotide adenylyltransferase (EC 2.7.7.1, 2.7.7.18), encoded by BgCN_0812.
- H(+) + NADP(+) + ADP ⇌ ATP + NAD(+) in the intracellular. ATP:NAD+ 2'-phosphotransferase (EC 2.7.1.23), encoded by BgCN_0315.
- H(+) + diphosphate(3-) + AMP + NAD(+) ⇌ NH4(+) + ATP + deamido-NAD(2-) in the intracellular. deamido-NAD+:ammonia ligase (AMP-forming) (EC 6.3.1.5, 6.3.5.1), encoded by BgCN_0538.
- NADPH + NAD(+) ⇌ NADH(2-) + NADP(+) in the intracellular. NADPH:NAD+ oxidoreductase (EC 1.6.1.1, 1.6.1.2), encoded by BgCN_0315.

Subsystem: Nicotinate and nicotinamide metabolism